One subsystem of Marvinbryantia_formatexigens_I_52_DSM_14469 (opencobra/cobratoolbox), a genome-scale metabolic model of Marvinbryantia formatexigens: 23 reactions and 16 genes.

- chorismate + L-glutamine => L-glutamate(1-) + 4-amino-4-deoxychorismate in the cytosol. 4-amino-4-deoxychorismate synthase (EC 2.6.1.85), encoded by 478749.5.peg.2823.
- L-glutamate(1-) + ATP + Dihydropteroate => H+ + phosphate + ADP + 7,8-Dihydrofolate in the cytosol. dihydrofolate synthase (EC 6.3.2.12, 6.3.2.17), encoded by 478749.5.peg.3905 or 478749.5.peg.3923.
- NADP+ + 7,8-Dihydrofolate <=> NADPH + Folate in the cytosol. dihydrofolate reductase, encoded by 478749.5.peg.1807.
- H+ + NADPH + 7,8-Dihydrofolate <=> NADP+ + 5,6,7,8-Tetrahydrofolate in the cytosol. dihydrofolate reductase (EC 1.5.1.3), encoded by 478749.5.peg.1807.
- L-glutamate(1-) + ATP + 5,6,7,8-Tetrahydrofolate => H+ + phosphate + ADP + Tetrahydrofolyl-[Glu](2) in the cytosol. TetrahydrofolateL-glutamate gamma-ligase (ADP-forming) (EC 6.3.2.17), encoded by 478749.5.peg.3905 or 478749.5.peg.3923.
- ATP + 5,6,7,8-Tetrahydrofolate + Formate => phosphate + ADP + 10-Formyltetrahydrofolate in the cytosol. Formate-tetrahydrofolate ligase, encoded by 478749.5.peg.1194 and 478749.5.peg.2174.
- 4 L-glutamate(1-) + ATP + 10-Formyltetrahydrofolate => H+ + 3 H2O + phosphate + ADP + 10-formyltetrahydrofolate-[Glu](5) in the cytosol. folylpolyglutamate synthetase (10fthf), encoded by 478749.5.peg.3905 or 478749.5.peg.3923.
- H2O + 5,10-Methenyltetrahydrofolate <=> H+ + 10-Formyltetrahydrofolate in the cytosol. methenyltetrahydrofolate cyclohydrolase (EC 1.5.1.15, 3.5.4.9), encoded by 478749.5.peg.1192 and 478749.5.peg.1194 and 478749.5.peg.2174.
- 3 H2O + 7,8-dihydroneopterin 3'-triphosphate(4-) => 2 H+ + 3 phosphate + Dihydroneopterin in the cytosol. alkaline phosphatase (Dihydroneopterin) (EC 3.1.3.1), encoded by 478749.5.peg.2960 or 478749.5.peg.3907.
- Dihydroneopterin => glycolaldehyde + 2-Amino-4-hydroxy-6-hydroxymethyl-7,8-dihydropteridine in the cytosol. dihydroneopterin aldolase, encoded by 478749.5.peg.3909.
- 2-Amino-4-hydroxy-6-hydroxymethyl-7,8-dihydropteridine + 4-Aminobenzoate => H2O + Dihydropteroate in the cytosol. dihydropteroate synthase, encoded by 478749.5.peg.3908.
- ATP + 2-Amino-4-hydroxy-6-hydroxymethyl-7,8-dihydropteridine => H+ + AMP + 2-Amino-4-hydroxy-6-hydroxymethyl-7,8-dihydropteridine diphosphate in the cytosol. 2-amino-4-hydroxy-6-hydroxymethyldihydropteridine diphosphokinase, encoded by 478749.5.peg.3909.
- 4-Aminobenzoate + 2-Amino-4-hydroxy-6-hydroxymethyl-7,8-dihydropteridine diphosphate => Diphosphate + Dihydropteroate in the cytosol. dihydropteroate synthase (EC 2.5.1.15), encoded by 478749.5.peg.3908.
- NADP+ + H2O + meso-2,6-Diaminoheptanedioate <=> H+ + NADPH + Ammonium + L-2-Amino-6-oxopimelate in the cytosol. Meso-diaminopimelate D-dehydrogenase, encoded by 478749.5.peg.2791.
- 2 H+ + 5-Formiminotetrahydrofolate <=> Ammonium + 5,10-Methenyltetrahydrofolate in the cytosol. Formiminotetrahydrofolate cyclodeaminase (EC 4.3.1.4), encoded by 478749.5.peg.1193.
- NADP+ + 5,10-Methylenetetrahydrofolate <=> NADPH + 5,10-Methenyltetrahydrofolate in the cytosol. methylenetetrahydrofolate dehydrogenase (NADP) (EC 1.5.1.5), encoded by 478749.5.peg.1192.
- ATP + 5-formyltetrahydrofolate(2-) => phosphate + ADP + 5,10-Methenyltetrahydrofolate in the cytosol. 5-formethyltetrahydrofolate cyclo-ligase (EC 6.3.3.2), encoded by 478749.5.peg.1121.
- NADP+ + 5-Methyltetrahydrofolate <=> 2 H+ + NADPH + 5,10-Methylenetetrahydrofolate in the cytosol. methylenetetrahydrofolate reductase NADPH2, encoded by 478749.5.peg.177.
- NAD+ + 5-Methyltetrahydrofolate <=> 2 H+ + NADH + 5,10-Methylenetetrahydrofolate in the cytosol. 5-methyltetrahydrofolate:NAD+ oxidoreductase One carbon pool by folate / Methane metabolism EC:1.5.1.20, encoded by 478749.5.peg.177.
- H2O + GTP => Formamidopyrimidine nucleoside triphosphate in the cytosol. GTP 7,8-8,9-dihydrolase Folate biosynthesis EC:3.5.4.16, encoded by 478749.5.peg.3906.
- H2O + Formamidopyrimidine nucleoside triphosphate => H+ + Formate + 2,5-Diaminopyrimidine nucleoside triphosphate in the cytosol. Formamidopyrimidine nucleoside triphosphate 7,8-8,9-dihydrolase Folate biosynthesis EC:3.5.4.16, encoded by 478749.5.peg.3906.
- 2,5-Diaminopyrimidine nucleoside triphosphate => 2,5-Diamino-6-(5-triphosphoryl-3,4-trihydroxy-2-oxopentyl)- amino-4-oxopyrimidine in the cytosol. GTP 7,8-8,9-dihydrolase Folate biosynthesis EC:3.5.4.16, encoded by 478749.5.peg.3906.
- H2O + 7,8-dihydroneopterin 3'-triphosphate(4-) => 2,5-Diamino-6-(5-triphosphoryl-3,4-trihydroxy-2-oxopentyl)- amino-4-oxopyrimidine in the cytosol. 2-Amino-4-hydroxy-6-(erythro-1,2,3-trihydroxypropyl) dihydropteridine triphosphate 7,8-8,9-dihydrolase Folate biosynthesis EC:3.5.4.16, encoded by 478749.5.peg.3906.

Genes: 478749.5.peg.2823, 478749.5.peg.2960, 478749.5.peg.3907, 478749.5.peg.2791, 478749.5.peg.1807, 478749.5.peg.3905, 478749.5.peg.3923, 478749.5.peg.3909, 478749.5.peg.3908, 478749.5.peg.1193, 478749.5.peg.1121, 478749.5.peg.1194, 478749.5.peg.2174, 478749.5.peg.177, 478749.5.peg.1192, 478749.5.peg.3906

Subsystem: Folate metabolism